One subsystem of BiGGr 562_54942, a genome-scale metabolic model of Escherichia coli (genome 562.54942): 22 reactions and 23 genes.
The model file names no subsystems; reactions are grouped by the subsystem or pathway that their identifiers have in BiGG, VMH, KEGG or MetaCyc, so a group may be only a fragment of its pathway.

reaction | equation | compartment | EC | gene rule | PMID
Tetraacyldisaccharide 4'kinase | ATP(4-) + 2,3,2',3'-tetrakis(3-hydroxytetradecanoyl)-alpha-D-glucosaminyl-1,6-beta-D-glucosamine 1-phosphate(2-) => ADP(3-) + hydron + lipid IVA(4-) | cytosol | 2.7.1.130 | ECAGCDON_00816 | -
D-glycero-D-manno-hepose 1-phosphate adenyltransferase | ATP(4-) + D-glycero-beta-D-manno-heptose 1-phosphate(2-) + hydron => ADP-D-glycero-beta-D-manno-heptose(2-) + diphosphate(3-) | cytosol | 2.7.7.70 | ECAGCDON_02964 | -
ADP-D-glycero-D-manno-heptose epimerase | ADP-D-glycero-beta-D-manno-heptose(2-) => ADP-L-glycero-beta-D-manno-heptose(2-) | cytosol | 5.1.3.20 | ECAGCDON_03536 | -
heptosyltransferase I (LPS core synthesis) | ADP-L-glycero-beta-D-manno-heptose(2-) + (Kdo)2-lipid A(6-) (E. coli) => ADP(3-) + hydron + heptosyl-(KDO)2-lipid A(6-) | cytosol | 2.4 | ECAGCDON_03538 | -
3-deoxy-D-manno-octulosonic acid transferase | CMP-3-deoxy-beta-D-manno-octulosonate(2-) + lipid IVA(4-) => cytidine 5'-monophosphate(2-) + hydron + (KDO)-lipid IVA(5-) | cytosol | 2.4.99.12 | ECAGCDON_03550 | -
3-deoxy-D-manno-octulosonic acid transferase | CMP-3-deoxy-beta-D-manno-octulosonate(2-) + (KDO)-lipid IVA(5-) => cytidine 5'-monophosphate(2-) + hydron + (KDO)2-lipid IVA(6-) | cytosol | 2.4.99.13 | ECAGCDON_03550 | -
sedoheptulose 7-phosphate isomerase | sedoheptulose 7-phosphate(2-) => D-glycero-D-manno-heptose 7-phosphate(2-) | cytosol | 5.3.1.28 | ECAGCDON_00217 | -
D-glycero-D-manno-heptose 7-phosphate kinase | ATP(4-) + D-glycero-D-manno-heptose 7-phosphate(2-) => ADP(3-) + D-glycero-beta-D-manno-heptose 1,7-bisphosphate(4-) + hydron | cytosol | - | ECAGCDON_02964 | -
D-glycero-D-manno-heptose 1,7-bisphosphate phosphatase | D-glycero-beta-D-manno-heptose 1,7-bisphosphate(4-) + H2O => D-glycero-beta-D-manno-heptose 1-phosphate(2-) + phosphate | cytosol | - | ECAGCDON_00194 | -
3-deoxy -D-manno-octulosonic -acid 8-phosphate synthase | aldehydo-D-arabinose 5-phosphate(2-) + H2O + phosphonatoenolpyruvate => 3-deoxy-alpha-D-manno-2-octulosonate-8-phosphate(3-) + phosphate | cytosol | 2.5.1.55 | ECAGCDON_01116 | -
3-deoxy-manno-octulosonate-8-phosphatase | H2O + 3-deoxy-alpha-D-manno-2-octulosonate-8-phosphate(3-) => 3-deoxy-alpha-D-manno-oct-2-ulosonate + phosphate | cytosol | 3.1.3.45 | ECAGCDON_03105 | -
3-deoxy-manno-octulosonate cytidylyltransferase | CTP(4-) + 3-deoxy-alpha-D-manno-oct-2-ulosonate => CMP-3-deoxy-beta-D-manno-octulosonate(2-) + diphosphate(3-) | cytosol | 2.7.7.38 | ECAGCDON_00819 | -
UDP-3-O-acetylglucosamine deacetylase | H2O + UDP-3-O-[(3R)-3-hydroxytetradecanoyl]-N-acetylglucosamine(2-) => acetate + UDP-3-O-[(3R)-3-hydroxytetradecanoyl]-alpha-D-glucosamine(1-) | cytosol | 3.5.1.108 | ECAGCDON_00091 | -
lipid A transport via ABC system (periplasm) | ATP(4-) [cytosol] + H2O [cytosol] + (Kdo)2-lipid A(6-) (E. coli) [cytosol] => ADP(3-) [cytosol] + hydron [cytosol] + (Kdo)2-lipid A(6-) (E. coli) [periplasm] + phosphate [cytosol] | several | - | ECAGCDON_00815 | -
lipid A transport via ABC system (periplasm to extracellular) | ATP(4-) [cytosol] + H2O [cytosol] + (Kdo)2-lipid A(6-) (E. coli) [periplasm] => ADP(3-) [cytosol] + hydron [cytosol] + (Kdo)2-lipid A(6-) (E. coli) [extracellular space] + phosphate [cytosol] | several | - | ECAGCDON_04186 and ECAGCDON_04185 and ECAGCDON_03106 and ECAGCDON_03108 and ECAGCDON_03107 and ECAGCDON_00051 and ECAGCDON_00544 | -
enterobacterial common antigen transferase (flippase, cytoplasm to periplasm) | alpha-D-FucNAc4-(1->4)-beta-D-ManNAcA-(1->4)-D-GlcNAc-undecaprenyl diphosphate(3-) [cytosol] => alpha-D-FucNAc4-(1->4)-beta-D-ManNAcA-(1->4)-D-GlcNAc-undecaprenyl diphosphate(3-) [periplasm] | several | - | ECAGCDON_03710 | -
UDP-glucuronate C-4'' decarboxylase | NAD(1-) + UDP-alpha-D-glucuronate(3-) => CO2 + NADH(2-) + UDP-beta-L-threo-pentopyranos-4-ulose(2-) | cytosol | 1.1.1.305 | ECAGCDON_02171 | -
UDP-4''-ketopentose:UDP-4-amino-4-deoxy-L-arabinose aminotransferase | L-glutamate(1-) + UDP-beta-L-threo-pentopyranos-4-ulose(2-) <=> 2-oxoglutarate(2-) + UDP-4-amino-4-deoxy-beta-L-arabinopyranose(1-) | cytosol | 2.6.1.87 | ECAGCDON_02169 | -
UDP-L-Ara4N formyltransferase | (6R)-10-formyltetrahydrofolate(2-) + UDP-4-amino-4-deoxy-beta-L-arabinopyranose(1-) => hydron + (6S)-5,6,7,8-tetrahydrofolate(2-) + UDP-4-deoxy-4-formamido-beta-L-arabinopyranose(2-) | cytosol | 2.1.2.13 | ECAGCDON_02171 | -
undecaprenyl phosphate transport (cytoplasm to periplasm) | ditrans,polycis-undecaprenyl phosphate(2-) [periplasm] => ditrans,polycis-undecaprenyl phosphate(2-) [cytosol] | several | - | - | -
KDO(2)-lipid IV A transport via ABC system (periplasm to extracellular) | ATP(4-) [cytosol] + H2O [cytosol] + (KDO)2-lipid IVA(6-) [periplasm] => ADP(3-) [cytosol] + hydron [cytosol] + (KDO)2-lipid IVA(6-) [extracellular space] + phosphate [cytosol] | several | - | ECAGCDON_04186 and ECAGCDON_04185 and ECAGCDON_03106 and ECAGCDON_03108 and ECAGCDON_03107 and ECAGCDON_00051 and ECAGCDON_00544 | -
3-hydroxybenzoyl-CoA thioesterase | 3-hydroxybenzoyl-CoA(4-) + H2O => 3-hydroxybenzoic acid + coenzyme A(4-) | cytosol | - | ECAGCDON_00498 | -

Genes: ECAGCDON_03550, ECAGCDON_00816, ECAGCDON_00819, ECAGCDON_00194, ECAGCDON_00217, ECAGCDON_03536, ECAGCDON_02964, ECAGCDON_01116, ECAGCDON_03105, ECAGCDON_00091, ECAGCDON_00815, ECAGCDON_03710, ECAGCDON_02171, ECAGCDON_02169, ECAGCDON_03538, ECAGCDON_04186, ECAGCDON_04185, ECAGCDON_03106, ECAGCDON_03108, ECAGCDON_03107, ECAGCDON_00051, ECAGCDON_00544, ECAGCDON_00498

Subsystem: Lipopolysaccharide Biosynthesis / Recycling